Alanine and aspartate metabolism in Streptococcus pneumoniae 1974M1 LZD
Subsystem of AGORA2 Streptococcus pneumoniae 1974M1 LZD, a genome-scale metabolic model of Streptococcus pneumoniae 1974M1 LZD, version 2.01. It holds 8 reactions and 10 genes.

- L-alanine + H2O + NAD+ -> H+ + NADH + Ammonium + Pyruvate in the cytosol. L-alanine dehydrogenase (EC 1.4.1.1), encoded by 1089299.3.129.peg or 1089299.3.130.peg or 1089299.3.131.peg.
- L-alanine <-> D-alanine in the cytosol. Alanine Racemase (EC 5.1.1.1), encoded by 1089299.3.1156.peg.
- 2 D-alanine + ATP -> ADP + D-Alanyl-D-alanine + H+ + phosphate in the cytosol. D-alanine--D-alanine ligase (EC 6.3.2.4), no gene assigned.
- N(omega)-(L-Arginino)succinate <-> L-arginine + Fumarate in the cytosol. Argininosuccinate Lyase (EC 4.3.2.1), encoded by 1089299.3.1405_26.peg or 1089299.3.806_25.peg.
- L-aspartate + ATP + L-citrulline -> AMP + N(omega)-(L-Arginino)succinate + H+ + Diphosphate in the cytosol. Argininosuccinate Synthase (EC 6.3.4.5), encoded by 1089299.3.1404_23.peg.
- L-aspartate + ATP + Ammonium -> AMP + L-asparagine + H+ + Diphosphate in the cytosol. asparagine synthetase (EC 6.3.1.1), encoded by 1089299.3.192.peg.
- L-asparagine + H2O -> L-aspartate + Ammonium in the cytosol. L-Asparagine Amidohydrolase / Cyanoamino Acid Metabolism / Nitrogen Metabolism Ec:3.5.1.1 Ec:3.5.1.38, encoded by 1089299.3.220_15.peg.
- 2-Oxoglutarate + L-aspartate <-> L-glutamate + Oxaloacetate in the cytosol. Aspartate Transaminase (EC 2.6.1.1), encoded by 1089299.3.1226.peg.

Genes: 1089299.3.129.peg, 1089299.3.130.peg, 1089299.3.131.peg, 1089299.3.1156.peg, 1089299.3.1405_26.peg, 1089299.3.806_25.peg, 1089299.3.1404_23.peg, 1089299.3.192.peg, 1089299.3.1226.peg, 1089299.3.220_15.peg